Glutathione metabolism in Streptococcus mutans U2A
Subsystem of AGORA2 Streptococcus mutans U2A, a genome-scale metabolic model of Streptococcus mutans U2A, version 2.01. It holds 8 reactions and 9 genes.

1. (5-Glutamyl)-peptide:amino-acid 5-glutamyltransferase (5GLUP5T1), EC 2.3.2.2
   L-3-Cyanoalanine + L-glutamate + H+ ⇌ gamma-Glutamyl-beta-cyanoalanine + H2O  (cytosol)
   Genes: SMU86_RS00215

2. (5-Glutamyl)-peptide:amino-acid 5-glutamyltransferase (5GLUP5T2), EC 2.3.2.2
   L-3-Cyanoalanine + L-glutamate + 2 H+ → gamma-Glutamyl-3-aminopropiononitrile + CO2 + H2O  (cytosol)
   Genes: SMU86_RS00215

3. Alanyl Aminopeptidase (Cys-Gly) (AMPTASECG), EC 3.4.11.1, 3.4.11.2, 3.4.11.23, 3.4.13.-, 3.4.13.18
   L-cysteinylglycine + H2O → L-cysteine + Glycine  (cytosol)
   Genes: (SMU86_RS01190 or I6L88_RS01955) or SMU86_RS02910 or SMU86_RS06370

4. Gamma-Glutamylcysteine Synthetase (GLUCYS), EC 6.3.2.2
   ATP + L-cysteine + L-glutamate → ADP + gamma-L-Glutamyl-L-cysteine + H+ + phosphate  (cytosol)
   Genes: SMU86_RS00500

5. Glutathione Synthetase (GTHS), EC 6.3.2.3
   ATP + gamma-L-Glutamyl-L-cysteine + Glycine → ADP + Reduced glutathione + H+ + phosphate  (cytosol)
   Genes: SMU86_RS00500

6. glutathione disulfide reductase (GTHRD), EC 1.8.1.7
   2 Reduced glutathione + NADP+ ⇌ Oxidized glutathione + H+ + NADPH  (cytosol)
   Genes: WP_002351937.1 or SMU86_RS05345

7. Gamma-glutamyltransferase (GGTA), EC 2.3.2.2
   L-cysteinylglycine + L-glutamate → Reduced glutathione + H2O  (cytosol)
   Genes: SMU86_RS00215

8. trypanothione:hydroperoxide oxidoreductase (TPTHOR)
   N1,N8-Bis(glutathionyl)spermidine + Hydroperoxide ⇌ H2O + ROH + Trypanothione disulfide  (cytosol)
   Genes: ahpC